blankName (saracardoso/Metabolic_Models): Tryptophan metabolism
Organism: Homo sapiens
14 reactions and 19 genes.

1. MAR03164, EC 4.2.1.17
   crotonyl-CoA + H2O → (S)-3-hydroxybutyryl-CoA  (mitochondria)
   Genes: HADHA and EHHADH and ECHS1
   Evidence: PMID 1735445, 8012501, 8188243, 13295248

2. MAR03166, EC 1.1.1.35, 1.1.1.211
   (S)-3-hydroxybutyryl-CoA + NAD+ → acetoacetyl-CoA + H+ + NADH  (mitochondria)
   Genes: HSD17B10 and HADHA and HADH
   Evidence: PMID 10231530, 10329704, 1651711, 1735445, 6773478, 7150615, 8188243, 8687463, 9553139, 8687463, 10231530

3. MAR03885, EC 2.3.1.9
   acetoacetyl-CoA + CoA ⇌ 2 acetyl-CoA  (mitochondria)
   Genes: ACAT1
   Evidence: PMID 10064897, 10806397, 1121274, 11330060, 15733928, 1679347, 16927236, 17236799, 1735445, 1979337, 3194209, 6131897, 6378901, 7911016, 8241273, 3709573

4. MAR04250
   2-amino-3-carboxymuconate semialdehyde → H+ + H2O + quinolinate  (cytosol)

5. MAR08091, EC 4.1.1.28
   3-hydroxy-L-kynurenine + H+ → 3-hydroxykynurenamine + CO2  (cytosol)
   Genes: DDC

6. MAR08092, EC 1.4.3.4
   3-hydroxykynurenamine + O2 → 4,8-dihydroxyquinoline + H+ + H2O2 + NH3  (cytosol)
   Genes: MAOB or MAOA

7. MAR08563, EC 1.2.1.4, 1.2.1.5
   H2O + indole-3-acetaldehyde + NAD+ → 2 H+ + indoleacetate + NADH  (mitochondria)
   Genes: ALDH2 or ALDH1B1 or ALDH7A1 Closed in the default model.

8. MAR08564, EC 2.6.1.7
   AKG + kynurenine → 4-(2-aminophenyl)-2,4-dioxobutanoate + glutamate  (cytosol)
   Genes: AADAT or KYAT3 or KYAT1 Closed in the default model.

9. MAR08565
   4-(2-aminophenyl)-2,4-dioxobutanoate → 4-hydroxy-2-quinolinecarboxylic acid + H2O  (cytosol) Closed in the default model.

10. MAR08566, EC 1.14.14.1
   H+ + melatonin + NADPH + O2 → 6-hydroxymelatonin + H2O + NADP+  (cytosol)
   Genes: CYP1B1 or CYP1A1 or CYP1A2 or CYP2C19 Closed in the default model.

11. RE2426C, EC 3.4.21.59
   H2O + melatonin → 6-hydroxymelatonin + 2 H+  (cytosol)
   Evidence: PMID 12044950 Closed in the default model.

12. RE2439C, EC 2.5.1.18
   4 H+ + 3 melatonin + 4 O2- → 3 formyl-N-acetyl-5-methoxykynurenamine + 2 H2O  (cytosol)
   Evidence: PMID 12044950

13. RE2601C, EC 3.4.15.1
   H2O + melatonin → H+ + melatonin radical  (cytosol)
   Evidence: PMID 12044950 Closed in the default model.

14. RE2746C
   melatonin radical → cyclic-3-hydroxymelatonin + H+  (cytosol)
   Evidence: PMID 12044950 Closed in the default model.